# phospholipid biosynthesis (CL(12:0(3-OH)/12:0/12:0/12:0)) (PW001917)

Organism: Escherichia coli K-12 MG1655
Source: ECMDB

## Reactions of these enzymes among the pathway's metabolites
1. Dihydroxyacetone phosphate + Hydrogen Ion + NADPH => NADP + Glycerol 3-phosphate; enzyme: Glycerol-3-phosphate dehydrogenase [NAD(P)+] (gpsA)
2. DG(12:0(3-OH)/12:0/0:0) + Cytidine triphosphate + Hydrogen Ion => CDP-DG(12:0(3-OH)/12:0) + Pyrophosphate; enzyme: Phosphatidate cytidylyltransferase (cdsA)
3. CDP-DG(12:0(3-OH)/12:0) + L-Serine => PS(12:0(3-OH)/12:0) + Cytidine monophosphate + Hydrogen Ion; enzyme: CDP-diacylglycerol--serine O-phosphatidyltransferase (pssA)
4. PS(12:0(3-OH)/12:0) + Hydrogen Ion => PE(12:0(3-OH)/12:0) + Carbon dioxide; enzyme: Phosphatidylserine decarboxylase proenzyme (psd)
5. PE(12:0(3-OH)/12:0) + PG(12:0/12:0) => Ethanolamine + CL(12:0(3-OH)/12:0/12:0/12:0); enzyme: Cardiolipin synthase C (clsC)

## Proteins
1-acyl-sn-glycerol-3-phosphate acyltransferase (plsC, b3018, P26647); Acyl carrier protein (acpP, b1094, P0A6A8); CDP-diacylglycerol--serine O-phosphatidyltransferase (pssA, b2585, P23830); Cardiolipin synthase C (clsC, b1046, P75919); Glycerol-3-phosphate acyltransferase (plsB, b4041, P0A7A7); Glycerol-3-phosphate dehydrogenase [NAD(P)+] (gpsA, b3608, P0A6S7); Phosphatidate cytidylyltransferase (cdsA, b0175, P0ABG1); Phosphatidylserine decarboxylase proenzyme (psd, b4160, P0A8K1)

## Metabolites
CDP-DG(12:0(3-OH)/12:0); CL(12:0(3-OH)/12:0/12:0/12:0); Carbon dioxide; Coenzyme A; Cytidine monophosphate; Cytidine triphosphate; DG(12:0(3-OH)/12:0/0:0); DG(19:1(9Z)/18:1(9Z)/0:0); Dihydroxyacetone phosphate; Ethanolamine; Glycerol 3-phosphate; Hydrogen ion; L-Serine; LPA(18:1(9Z)/0:0); NADP; NADPH; Octadecenoyl-CoA (N-C18:1CoA); PE(12:0(3-OH)/12:0); PG(12:0/12:0); PS(12:0(3-OH)/12:0); Pyrophosphate; Stearoyl-CoA